MetaCyc:3,8-divinyl-chlorophyllide a biosynthesis I (aerobic, light-dependent) in an organism or community that the file does not name
Subsystem of Model Exported from COBRA Toolbox (emilpaulitz/PCM), a genome-scale metabolic model of an organism or community that the file does not name. It holds 6 reactions and 6 genes.

1. magnesium-protoporphyrin IX monomethyl ester (oxidative) cyclase, EC 1.14.13.81
   NADPH + O2, oxygen + H+, proton + 13(1)-Hydroxy-magnesium-protoporphyrin IX 13-monomethyl ester -> 2 H2O, water + NADP+ + 13(1)-Oxo-magnesium-protoporphyrin IX 13-monomethyl ester  (chloroplast)
   Genes: ATAre_1_3G51830

2. uroporphyrinogen III decarboxylase d0, EC 4.1.1.37
   4 H+, proton + Uroporphyrinogen_III -> Coproporphyrinogen_III + 4 CO2, carbon dioxide  (chloroplast)
   Genes: ATAre_1_2G38720

3. coproporphyrinogen III oxidase d0, EC 1.3.3.3
   O2, oxygen + 2 H+, proton + Coproporphyrinogen_III -> 2 H2O, water + Protoporphyrinogen_IX + 2 CO2, carbon dioxide  (chloroplast)
   Genes: ATAre_1_1G12450

4. protoporphyrinogen-IX:oxygen oxidoreductase, EC 1.3.3.4
   3 O2, oxygen + Protoporphyrinogen_IX -> 3 Hydrogen peroxide + Protoporphyrin  (chloroplast)
   Genes: ATAre_1_4G11860

5. coproporphyrinogen III oxidase d0, EC 1.3.3.3
   O2, oxygen + 2 H+, proton + Coproporphyrinogen_III -> 2 H2O, water + Protoporphyrinogen_IX + 2 CO2, carbon dioxide  (chloroplast)
   Genes: ATAre_1_4G13480

6. uroporphyrinogen III decarboxylase d0, EC 4.1.1.37
   4 H+, proton + Uroporphyrinogen_III -> Coproporphyrinogen_III + 4 CO2, carbon dioxide  (chloroplast)
   Genes: ATAre_1_3G23900

Genes: ATAre_1_1G12450, ATAre_1_4G13480, ATAre_1_3G51830, ATAre_1_4G11860, ATAre_1_2G38720, ATAre_1_3G23900